Cysteine and methionine metabolism in Treponema succinifaciens (metagenomic species pangenome msp_0905c)
Subsystem of Gut microbiome atlas model msp_0905c, a genome-scale metabolic model of Treponema succinifaciens (metagenomic species pangenome msp_0905c). It holds 21 reactions.
The model file names no subsystems; reactions are grouped by the subsystem or pathway that their identifiers have in BiGG, VMH, KEGG or MetaCyc, so a group may be only a fragment of its pathway.

- H2S + O-Acetyl-L-serine => Acetate + H+ + L-Cysteine in the cytosol. O3-Acetyl-L-serine acetate-lyase (adding hydrogen sulfide) (EC 2.5.1.47, 2.5.1.65, 4.2.99.8), no gene assigned.
- 2-Oxoglutarate + L-Cysteine <=> L-Glutamate + Mercaptopyruvate in the cytosol. L-Cysteine:2-oxoglutarate aminotransferase (EC 2.6.1.3, 2.6.1.1), no gene assigned.
- 2-Oxoglutarate + L-Cysteate <=> L-Glutamate + 3-Sulfopyruvate in the cytosol. L-Cysteate:2-oxoglutarate aminotransferase (EC 2.6.1.1), no gene assigned.
- L-Glutamate + 3-Sulfinopyruvate => 2-Oxoglutarate + 3-Sulfinoalanine in the cytosol. 3-Sulfino-L-alanine:2-oxoglutarate aminotransferase (EC 2.6.1.1), no gene assigned.
- L-Glutamate + 4-methylthio 2-oxobutyrate <=> 2-Oxoglutarate + L-Methionine in the cytosol. 2-keto-4-methylthiobutyrate transamination (EC 2.6.1.5, 2.6.1.57), no gene assigned.
- H2O + ATP + L-Methionine <=> Phosphate + PPi + S-Adenosyl-L-methionine in the cytosol. ATP:L-methione S-adenosyltransferase (EC 2.5.1.6), no gene assigned.
- S-Adenosyl-L-methionine + Homocysteine => S-Adenosyl-homocysteine + L-Methionine + H+ in the cytosol. S-Adenosyl-L-methionine:L-homocysteine S-methyltransferase (EC 2.1.1.10), no gene assigned.
- H2O + S-Adenosyl-homocysteine <=> Adenine + S-Ribosylhomocysteine in the cytosol. S-Adenosyl-L-homocysteine homocysteinylribohydrolase (EC 3.2.2.9), no gene assigned.
- H2O + 5-Methylthioadenosine <=> Adenine + 5-Methylthio-D-ribose in the cytosol. Methylthioadenosine methylthioribohydrolase (EC 3.2.2.16, 3.2.2.9), no gene assigned.
- Phosphate + H+ + 5-Methylthioadenosine <=> Adenine + methylthioribose-1-phosphate in the cytosol. 5'-Methylthioadenosine:orthophosphate (EC 2.4.2.28), no gene assigned.
- methylthioribose-1-phosphate <=> methylthioribulose-1-phosphate in the cytosol. 5-Methylthio-5-deoxy-D-ribose-1-phosphate ketol-isomerase (EC 5.3.1.23), no gene assigned.
- methylthioribulose-1-phosphate => H2O + 2,3-diketo5-methylthio-1-phosphopentane in the cytosol. S-Methyl-5-thio-D-ribulose-1-phosphate hydro-lyase (EC 4.2.1.109), no gene assigned.
- NADH + H+ + Mercaptopyruvate => NAD + 3-Mercaptolactate in the cytosol. 3-Mercaptolactate:NAD+ oxidoreductase (EC 1.1.1.27), no gene assigned.
- Acetyl-CoA + L-Homoserine => CoA + O-Acetyl-L-homoserine in the cytosol. Acetyl-CoA:L-homoserine O-acetyltransferase (EC 2.3.1.31), no gene assigned.
- H2S + O-Acetyl-L-homoserine => Acetate + H+ + Homocysteine in the cytosol. O-Acetyl-L-homoserine acetate-lyase (adding methanethiol) (EC 2.5.1.49, 4.2.99.8, 4.2.99.10), no gene assigned.
- 5-Methyltetrahydrofolate + Homocysteine => L-Methionine + Tetrahydrofolate in the cytosol. 5-Methyltetrahydrofolate:L-homocysteine S-methyltransferase (EC 2.1.1.13, 2.1.1.14), no gene assigned.
- 5-Methyltetrahydropteroyltri-L-glutamate + Homocysteine => L-Methionine + Tetrahydropteroyltri-L-glutamate in the cytosol. 5-Methyltetrahydropteroyltri-L-glutamate:L-homocysteine (EC 2.1.1.14), no gene assigned.
- H2S2O3 + O-Acetyl-L-homoserine + trdrd => Acetate + Sulfite + Homocysteine + trdox in the cytosol. O-Acetyl-L-homoserine acetate-lyase (adding methanethiol) (EC 2.5.1.49), no gene assigned.
- Succinyl-CoA + L-Homoserine => CoA + O-Succinyl-L-homoserine in the cytosol. Succinyl-CoA:L-homoserine O-succinyltransferase (EC 2.3.1.46), no gene assigned.
- Putrescine + S-Adenosylmethioninamine => H+ + 5-Methylthioadenosine + Spermidine in the cytosol. S-Adenosylmethioninamine:putrescine 3-aminopropyltransferase (EC 2.5.1.16), no gene assigned.
- Spermidine + S-Adenosylmethioninamine => H+ + 5-Methylthioadenosine + Spermine in the cytosol. S-Adenosylmethioninamine:putrescine 3-aminopropyltransferase (EC 2.5.1.16, 2.5.1.22), no gene assigned.